One subsystem of PS_utrecht_gapfilled_RCH2-Succinate (NJPBioInfoProjects/bf768_final_project_psimiae_database), a genome-scale metabolic model of an organism or community that the file does not name: 3 reactions.
The model file names no subsystems; reactions are grouped by the subsystem or pathway that their identifiers have in BiGG, VMH, KEGG or MetaCyc, so a group may be only a fragment of its pathway.

1. ATP:D-galactose 1-phosphotransferase, EC 2.7.1.6
   Galactose + ATP => D-Galactose 1-phosphate + H+ + ADP  (cytosol)

2. UDPglucose:alpha-D-galactose-1-phosphate uridylyltransferase, EC 2.7.7.12
   D-Galactose 1-phosphate + UDP-glucose => Glucose-1-phosphate + UDP-galactose  (cytosol)

3. UDPglucose 4-epimerase, EC 5.1.3.2
   UDP-galactose => UDP-glucose  (cytosol)

Subsystem: Galactose metabolism